One subsystem of Achromobacter xylosoxidans GCA_001457475.1 (cristalzucsd/Achromobacter_xylosoxidans), a genome-scale metabolic model of Achromobacter xylosoxidans: 16 reactions and 21 genes.
The model file names no subsystems; reactions are grouped by the subsystem or pathway that their identifiers have in BiGG, VMH, KEGG or MetaCyc, so a group may be only a fragment of its pathway.

1. 3-isopropylmalate dehydrogenase, EC 1.1.1.85
   Nicotinamide adenine dinucleotide + 3-Carboxy-2-hydroxy-4-methylpentanoate => H+ + Nicotinamide adenine dinucleotide - reduced + 3-Carboxy-4-methyl-2-oxopentanoate  (cytoplasm)
   Genes: G_CKH18654__46__1 [CKH18654.1] or G_CKH15910__46__1 [CKH15910.1]
   Rhea 10894, 10893; KEGG R04426; MetaNetX MNXR100878

2. 2-Oxo-4-methyl-3-carboxypentanoate decarboxylation, EC 1.1.1.85
   H+ + 3-Carboxy-4-methyl-2-oxopentanoate => 4-Methyl-2-oxopentanoate + CO2  (cytoplasm)
   Genes: G_CKH18654__46__1 [CKH18654.1]
   Rhea 25078, 25080; KEGG R01652; MetaNetX MNXR102180

3. Leucine transaminase, EC 2.6.1.42, 2.6.1.6, 2.6.1.67
   4-Methyl-2-oxopentanoate + L-Glutamate <=> 2-Oxoglutarate + L-Leucine  (cytoplasm)
   Genes: G_CKG93560__46__1 [CKG93560.1] or G_CKH03530__46__1 [CKH03530.1]
   Rhea 18323, 18324; KEGG R01090; MetaNetX MNXR96229

4. Isoleucine transaminase, EC 2.6.1.42
   2-Oxoglutarate + L-Isoleucine <=> L-Glutamate + (S)-3-Methyl-2-oxopentanoate  (cytoplasm)
   Genes: G_CKG93560__46__1 [CKG93560.1] or G_CKH03530__46__1 [CKH03530.1]
   Rhea 24803, 24802; KEGG R02199; MetaNetX MNXR96228

5. Valine transaminase, EC 2.6.1.42, 2.6.1.6
   2-Oxoglutarate + L-Valine <=> L-Glutamate + 3-Methyl-2-oxobutanoate  (cytoplasm)
   Genes: G_CKI24912__46__1 [CKI24912.1] or G_CKG93560__46__1 [CKG93560.1] or G_CKG93560__46__1 [CKG93560.1]
   Rhea 24813, 24816; KEGG R01214; MetaNetX MNXR96230

6. 2-isopropylmalate synthase, EC 2.3.3.13
   Acetyl-CoA + 3-Methyl-2-oxobutanoate + H2O => H+ + 3-Carboxy-3-hydroxy-4-methylpentanoate + Coenzyme A  (cytoplasm)
   Genes: G_CKG68329__46__1 [CKG68329.1] or G_CKI18589__46__1 [CKI18589.1]
   Rhea 21527, 21525; KEGG R01213; MetaNetX MNXR100879

7. 2-isopropylmalate hydratase, EC 4.2.1.33
   2-Isopropylmaleate + H2O <=> 3-Carboxy-3-hydroxy-4-methylpentanoate  (cytoplasm)
   Genes: (G_CKI23568__46__1 [CKI23568.1] or G_CKH18596__46__1 [CKH18596.1]) and (G_CKH18633__46__1 [CKH18633.1] or G_CKI23552__46__1 [CKI23552.1])
   Rhea 16293, 16295; KEGG R03968; MetaNetX MNXR100826

8. Valine-pyruvate aminotransferase, EC 2.6.1.66
   3-Methyl-2-oxobutanoate + L-Alanine <=> L-Valine + Pyruvate  (cytoplasm)
   Genes: G_CKI06902__46__1 [CKI06902.1]
   Rhea 22915, 22914; KEGG R01215; MetaNetX MNXR105217

9. 2-aceto-2-hydroxybutanoate synthase, EC 2.2.1.6
   H+ + 2-Oxobutanoate + Pyruvate => (S)-2-Aceto-2-hydroxybutanoate + CO2  (cytoplasm)
   Genes: (G_CKH00189__46__1 [CKH00189.1] or G_CKH00189__46__1 [CKH00189.1]) and G_CKH00214__46__1 [CKH00214.1]
   Rhea 27657, 27655; KEGG R08648; MetaNetX MNXR95260

10. Ketol-acid reductoisomerase (2-Acetolactate), EC 1.1.1.86
   H+ + (S)-2-Aceto-2-hydroxybutanoate + Nicotinamide adenine dinucleotide phosphate - reduced <=> Nicotinamide adenine dinucleotide phosphate + (R)-2,3-Dihydroxy-3-methylpentanoate  (cytoplasm)
   Genes: G_CKH00244__46__1 [CKH00244.1]
   Rhea 13496, 13494; MetaNetX MNXR100902

11. Dihydroxy-acid dehydratase (2,3-dihydroxy-3-methylpentanoate), EC 4.2.1.9
   (R)-2,3-Dihydroxy-3-methylpentanoate => H2O + (S)-3-Methyl-2-oxopentanoate  (cytoplasm)
   Genes: G_CKG87000__46__1 [CKG87000.1] or G_CKH50821__46__1 [CKH50821.1] or G_CKI18558__46__1 [CKI18558.1]
   Rhea 27694, 27696; KEGG R05070; MetaNetX MNXR97359

12. Acetolactate synthase, EC 2.2.1.6
   H+ + 2 Pyruvate => (S)-2-Acetolactate + CO2  (cytoplasm)
   Genes: (G_CKH00189__46__1 [CKH00189.1] or G_CKH00189__46__1 [CKH00189.1]) and G_CKH00214__46__1 [CKH00214.1]
   Rhea 25252, 25251; KEGG R00226; MetaNetX MNXR95271

13. Ketol-acid reductoisomerase (2,3-dihydroxy-3-methylbutanoate), EC 1.1.1.86, 1.1.1.383
   (R)-2,3-Dihydroxy-3-methylbutanoate + Nicotinamide adenine dinucleotide phosphate <=> H+ + (S)-2-Acetolactate + Nicotinamide adenine dinucleotide phosphate - reduced  (cytoplasm)
   Genes: G_CKH00244__46__1 [CKH00244.1]
   Rhea 22070, 22068; KEGG R04439; MetaNetX MNXR97523

14. Dihydroxy-acid dehydratase (2,3-dihydroxy-3-methylbutanoate), EC 4.2.1.9
   (R)-2,3-Dihydroxy-3-methylbutanoate => 3-Methyl-2-oxobutanoate + H2O  (cytoplasm)
   Genes: G_CKG87000__46__1 [CKG87000.1] or G_CKH50821__46__1 [CKH50821.1] or G_CKI18558__46__1 [CKI18558.1]
   Rhea 24810, 24811; KEGG R04441; MetaNetX MNXR97358

15. 3-isopropylmalate dehydratase, EC 4.2.1.33
   3-Carboxy-2-hydroxy-4-methylpentanoate <=> 2-Isopropylmaleate + H2O  (cytoplasm)
   Genes: (G_CKH18596__46__1 [CKH18596.1] or G_CKI23568__46__1 [CKI23568.1]) and (G_CKH18633__46__1 [CKH18633.1] or G_CKI23552__46__1 [CKI23552.1])
   Rhea 10679, 10677; KEGG R04001; MetaNetX MNXR100827

16. L-threonine deaminase, EC 4.3.1.19
   L-Threonine => Ammonium + 2-Oxobutanoate  (cytoplasm)
   Genes: G_CKH00389__46__1 [CKH00389.1] or G_CKH48085__46__1 [CKH48085.1] or G_CKI22062__46__1 [CKI22062.1]
   Rhea 22108, 22111; KEGG R00996; MetaNetX MNXR104714

Subsystem: Valine, leucine, and isoleucine metabolism